Pyrimidine metabolism in Ornithinibacillus contaminans
Subsystem of 694055.4 (emmamglass/ProbioticsAndWomensHealth), a genome-scale metabolic model of Ornithinibacillus contaminans. It holds 67 reactions and 65 genes.
The model file names no subsystems; reactions are grouped by the subsystem or pathway that their identifiers have in BiGG, VMH, KEGG or MetaCyc, so a group may be only a fragment of its pathway.
Gene identifiers with a prefix, such as vne:CFK40_07455, appear to be sequence matches in KEGG and can belong to other species.

1. Cytidine-5'-Monophosphate Phosphohydrolase, EC 3.1.3.5, 3.1.3.91
   CMP + H2O -> Cytidine + Phosphate  (cytosol)
   Genes: vne:CFK40_07455 or bih:BIP78_1623 or elm:ELI_2095 or vne:CFK40_00060 or ppol:X809_07520 or fae:FAES_2038

2. dCTP:cytidine 5'-phosphotransferase, EC 2.7.1.48
   dCTP + Cytidine <-> CMP + H+ + dCDP  (cytosol)
   Genes: dfs:HGD76_05400 or vir:X953_09430 or paeh:H70357_16625 or lpak:GDS87_10100

3. 2'-Deoxycytidine diphosphate:oxidized-thioredoxin 2'-oxidoreductase, EC 1.17.4.1
   CDP + trdrd <-> dCDP + H2O + trdox  (cytosol)
   Genes: meku:HUW50_00495 or mkr:MKOR_38700 or ocn:CUC15_18150 or ocn:CUC15_11145 or vig:BKP57_08985

4. dCTP:uridine 5'-phosphotransferase, EC 2.7.1.48
   Uridine + dCTP <-> H+ + UMP + dCDP  (cytosol)
   Genes: dfs:HGD76_05400 or vir:X953_09430 or paeh:H70357_16625 or lpak:GDS87_10100

5. Rxnqt-4150, EC 3.1.3.5
   UMP + H2O -> Uridine + Phosphate  (cytosol)
   Genes: vne:CFK40_07455 or bih:BIP78_1623 or elm:ELI_2095 or vne:CFK40_00060 or ppol:X809_07520 or fae:FAES_2038

6. Uridine:Phosphate Alpha-D-Ribosyltransferase, EC 2.4.2.2, 2.4.2.3
   Phosphate + Uridine <-> Uracil + Ribose 1-phosphate  (cytosol)
   Genes: vhl:BME96_09450

7. deoxyuridine:orthophosphate 2-deoxy-D-ribosyltransferase, EC 2.4.2.1, 2.4.2.23, 2.4.2.3
   Phosphate + Deoxyuridine <-> Uracil + deoxyribose-1-phosphate  (cytosol)
   Genes: vir:X953_13370 or vhl:BME96_09450 or ocn:CUC15_10900

8. UMP diphosphorylase, EC 2.4.2.9
   Uracil + PRPP -> PPi + H+ + UMP  (cytosol)
   Genes: tap:GZ22_15260 or ocn:CUC15_08820

9. ITP:uridine 5'-phosphotransferase, EC 2.7.1.48
   ITP + Uridine <-> IDP + H+ + UMP  (cytosol)
   Genes: dfs:HGD76_05400 or vir:X953_09430 or paeh:H70357_16625 or lpak:GDS87_10100

10. ITP:cytidine 5'-phosphotransferase, EC 2.7.1.48
   ITP + Cytidine <-> CMP + H+ + IDP  (cytosol)
   Genes: dfs:HGD76_05400 or vir:X953_09430 or paeh:H70357_16625 or lpak:GDS87_10100

11. dUTP:uridine 5'-phosphotransferase, EC 2.7.1.48
   dUTP + Uridine <-> H+ + UMP + dUDP  (cytosol)
   Genes: dfs:HGD76_05400 or vir:X953_09430 or paeh:H70357_16625 or lpak:GDS87_10100

12. dGTP:uridine 5'-phosphotransferase, EC 2.7.1.48
   dGTP + Uridine <-> H+ + UMP + dGDP  (cytosol)
   Genes: dfs:HGD76_05400 or vir:X953_09430 or paeh:H70357_16625 or lpak:GDS87_10100

13. GTP:uridine 5'-phosphotransferase, EC 2.7.1.48
   GTP + Uridine <-> GDP + H+ + UMP  (cytosol)
   Genes: dfs:HGD76_05400 or vir:X953_09430 or paeh:H70357_16625 or lpak:GDS87_10100

14. UTP:uridine 5'-phosphotransferase, EC 2.7.1.48
   UTP + Uridine <-> UDP + H+ + UMP  (cytosol)
   Genes: dfs:HGD76_05400 or vir:X953_09430 or paeh:H70357_16625 or lpak:GDS87_10100

15. dTTP:uridine 5'-phosphotransferase, EC 2.7.1.48
   Uridine + TTP <-> H+ + UMP + dTDP  (cytosol)
   Genes: dfs:HGD76_05400 or vir:X953_09430 or paeh:H70357_16625 or lpak:GDS87_10100

16. ATP:uridine 5'-phosphotransferase, EC 2.7.1.48
   ATP + Uridine <-> ADP + H+ + UMP  (cytosol)
   Genes: dfs:HGD76_05400 or vir:X953_09430 or paeh:H70357_16625 or lpak:GDS87_10100

17. dATP:uridine 5'-phosphotransferase, EC 2.7.1.48
   dATP + Uridine <-> H+ + UMP + dADP  (cytosol)
   Genes: dfs:HGD76_05400 or vir:X953_09430 or paeh:H70357_16625 or lpak:GDS87_10100

18. Ump Kinase, EC 2.7.4.14, 2.7.4.22, 2.7.4.4
   ATP + H+ + UMP <-> ADP + UDP  (cytosol)
   Genes: vir:X953_11785 or vil:CFK37_14760

19. dATP:cytidine 5'-phosphotransferase, EC 2.7.1.48
   dATP + Cytidine <-> CMP + H+ + dADP  (cytosol)
   Genes: dfs:HGD76_05400 or vir:X953_09430 or paeh:H70357_16625 or lpak:GDS87_10100

20. dTTP:cytidine 5'-phosphotransferase, EC 2.7.1.48
   TTP + Cytidine <-> dTDP + CMP + H+  (cytosol)
   Genes: dfs:HGD76_05400 or vir:X953_09430 or paeh:H70357_16625 or lpak:GDS87_10100

21. Thymidylate Kinase, EC 2.7.4.12, 2.7.4.13, 2.7.4.9
   ATP + H+ + dTMP <-> ADP + dTDP  (cytosol)
   Genes: lao:AOX59_13325 or sro:Sros_9221 or erz:ER308_07000 or kqi:F1D05_23590

22. Dtdp Phosphotransferase, EC 2.7.4.6
   ATP + dTDP <-> ADP + TTP  (cytosol)
   Genes: anm:GFC28_144

23. dGTP:cytidine 5'-phosphotransferase, EC 2.7.1.48
   dGTP + Cytidine <-> CMP + H+ + dGDP  (cytosol)
   Genes: dfs:HGD76_05400 or vir:X953_09430 or paeh:H70357_16625 or lpak:GDS87_10100

24. 2'-Deoxyuridine 5'-diphosphate:oxidized-thioredoxin, EC 1.17.4.1
   UDP + trdrd <-> dUDP + H2O + trdox  (cytosol)
   Genes: meku:HUW50_00495 or mkr:MKOR_38700 or ocn:CUC15_18150 or ocn:CUC15_11145 or vig:BKP57_08985

25. dUTP:cytidine 5'-phosphotransferase, EC 2.7.1.48
   dUTP + Cytidine <-> CMP + H+ + dUDP  (cytosol)
   Genes: dfs:HGD76_05400 or vir:X953_09430 or paeh:H70357_16625 or lpak:GDS87_10100

26. ATP:dUMP phosphotransferase, EC 2.7.4.4, 2.7.4.9
   ATP + H+ + dUMP <-> ADP + dUDP  (cytosol)
   Genes: lao:AOX59_13325 or sro:Sros_9221 or erz:ER308_07000 or kqi:F1D05_23590

27. Dudp Phosphotransferase, EC 2.7.4.6
   ATP + dUDP <-> ADP + dUTP  (cytosol)
   Genes: anm:GFC28_144

28. Dutp Pyrophosphatase, EC 3.6.1.19, 3.6.1.23
   H2O + dUTP -> PPi + 2 H+ + dUMP  (cytosol)
   Genes: gct:GC56T3_0826 or pgi:PG_1703 or vhl:BME96_07900 or ntr:B0W44_04475

29. 5'-Nucleotidase (Dump), EC 3.1.3.5
   dUMP + H2O -> Deoxyuridine + Phosphate  (cytosol)
   Genes: vne:CFK40_07455 or bih:BIP78_1623 or elm:ELI_2095 or vne:CFK40_00060 or ppol:X809_07520 or fae:FAES_2038

30. ATP:deoxyuridine 5'-phosphotransferase, EC 2.7.1.21
   ATP + Deoxyuridine <-> ADP + H+ + dUMP  (cytosol)
   Genes: vil:CFK37_07780 or ble:BleG1_3736

31. 5,10-Methylenetetrahydrofolate:dUMP C-methyltransferase, EC 2.1.1.45
   5-10-Methylenetetrahydrofolate + dUMP -> Dihydrofolate + dTMP  (cytosol)
   Genes: vil:CFK37_15080

32. 5'-nucleotidase (dTMP), EC 3.1.3.35, 3.1.3.5
   dTMP + H2O -> Thymidine + Phosphate  (cytosol)
   Genes: vne:CFK40_07455 or bih:BIP78_1623 or elm:ELI_2095 or vne:CFK40_00060 or ppol:X809_07520 or fae:FAES_2038

33. ATP:thymidine 5'-phosphotransferase, EC 2.7.1.21
   Thymidine + ATP <-> dTMP + ADP + H+  (cytosol)
   Genes: vil:CFK37_07780 or ble:BleG1_3736

34. 5,10-Methylenetetrahydrofolate,Nadph:Dump C-Methyltransferase, EC 2.1.1.148
   5-10-Methylenetetrahydrofolate + dUMP + FADH2 <-> FAD + Tetrahydrofolate + dTMP  (cytosol)
   Genes: pbut:DTO10_16660

35. Thymidine:Phosphate Deoxy-Alpha-D-Ribosyltransferase, EC 2.4.2.2, 2.4.2.4
   Phosphate + Thymidine <-> Thymine + deoxyribose-1-phosphate  (cytosol)
   Genes: vhl:BME96_09450

36. 5-Methylcytosine aminohydrolase, EC 3.5.4.1
   5-Methylcytosine + H2O + H+ <-> Thymine + NH3  (cytosol)
   Genes: sfa:Sfla_2548

37. Dcmp Aminohydrolase, EC 3.5.4.12
   H2O + H+ + dCMP <-> NH3 + dUMP  (cytosol)
   Genes: vir:X953_09540

38. Deoxycytidine aminohydrolase, EC 3.5.4.14, 3.5.4.5
   H2O + H+ + Deoxycytidine <-> NH3 + Deoxyuridine  (cytosol)
   Genes: vne:CFK40_11230 or sagp:V193_04415

39. Thioredoxin Reductase (Nadph), EC 1.6.4.5, 1.8.1.9
   NADPH + H+ + trdox <-> NADP + trdrd  (cytosol)
   Genes: tsm:ASU32_13775 or bts:Btus_0360 or hcv:FTV88_2844 or kyr:CVV65_01460 or lao:AOX59_18420 or rfe:RF_0700 or mkn:MKAN_27165 or elz:FCS00_15495 or coh:EAV92_17575 or marm:YQ22_06110 or kfv:AS188_07430 or lao:AOX59_04760

40. Cytidine:orthophosphate alpha-D-ribosyltransferase, EC 2.4.2.2
   Cytosine + Ribose 1-phosphate -> Phosphate + Cytidine  (cytosol)
   Genes: vhl:BME96_09450

41. UTP:cytidine 5'-phosphotransferase, EC 2.7.1.48
   UTP + Cytidine <-> UDP + CMP + H+  (cytosol)
   Genes: dfs:HGD76_05400 or vir:X953_09430 or paeh:H70357_16625 or lpak:GDS87_10100

42. ATP:cytidine 5'-phosphotransferase, EC 2.7.1.-, 2.7.1.213, 2.7.1.48
   ATP + Cytidine <-> ADP + CMP + H+  (cytosol)
   Genes: dfs:HGD76_05400 or vir:X953_09430 or paeh:H70357_16625 or lpak:GDS87_10100

43. GTP:cytidine 5'-phosphotransferase, EC 2.7.1.-, 2.7.1.48
   GTP + Cytidine <-> GDP + CMP + H+  (cytosol)
   Genes: dfs:HGD76_05400 or vir:X953_09430 or paeh:H70357_16625 or lpak:GDS87_10100

44. Cytidine Deaminase, EC 3.5.4.5
   H2O + H+ + Cytidine <-> NH3 + Uridine  (cytosol)
   Genes: vne:CFK40_11230 or sagp:V193_04415

45. Cytidylate Kinase, EC 2.7.4.14, 2.7.4.25
   ATP + H+ + dCMP <-> ADP + dCDP  (cytosol)
   Genes: vil:CFK37_14760

46. Dcdp Phosphotransferase, EC 2.7.4.6
   ATP + dCDP <-> ADP + dCTP  (cytosol)
   Genes: anm:GFC28_144

47. OPRT, EC 2.4.2.10
   Orotidylic acid + PPi + H+ <-> Orotate + PRPP  (cytosol)
   Genes: ocn:CUC15_08860

48. (S)-Dihydroorotate:Nad+ Oxidoreductase, EC 1.3.1.14, 1.3.3.2
   S-Dihydroorotate + NAD <-> NADH + H+ + Orotate  (cytosol)
   Genes: vir:X953_12260

49. CARBPSYN-RXN, EC 6.3.5.5
   H2O + 2 ATP + L-Glutamine + H2CO3 -> Carbamoylphosphate + 2 ADP + Phosphate + L-Glutamate + 2 H+  (cytosol)
   Genes: vil:CFK37_16055 or haxi:HAALTHF_04080n or vne:CFK40_12825

50. ASPCARBTRANS-RXN, EC 2.1.3.2
   L-Aspartate + Carbamoylphosphate -> N-Carbamoyl-L-aspartate + Phosphate + H+  (cytosol)
   Genes: oih:OB1488 or smag:AN936_04810

51. Dihydroorotase, EC 3.5.2.3
   H+ + N-Carbamoyl-L-aspartate <-> H2O + S-Dihydroorotate  (cytosol)
   Genes: vir:X953_12280

52. 2',3'-Cyclic UMP 3'-nucleotidohydrolase, EC 3.1.4.16
   2',3'-Cyclic UMP + H2O <-> 3'-UMP + H+  (cytosol)
   Genes: vne:CFK40_19960 or vne:CFK40_00060

53. 3'-nucleotidase (3'-UMP), EC 3.1.3.6
   H2O + 3'-UMP -> Phosphate + Uridine  (cytosol)
   Genes: vne:CFK40_19960 or vne:CFK40_00060

54. 2',3'-Cyclic CMP 3'-nucleotidohydrolase, EC 3.1.4.16
   2',3'-Cyclic CMP + H2O <-> 3'-CMP + H+  (cytosol)
   Genes: vne:CFK40_19960 or vne:CFK40_00060

55. 3'-nucleotidase (3'-cMP), EC 3.1.3.6
   H2O + 3'-CMP -> Phosphate + Cytidine  (cytosol)
   Genes: vne:CFK40_19960 or vne:CFK40_00060

56. P1,P4-Bis(5'-Uridyl)-Tetraphosphate Uridylohydrolase, EC 3.6.1.17
   UppppU + H2O -> UTP + H+ + UMP  (cytosol)
   Genes: marg:MARG145_0692

57. ATP:UDP phosphotransferase, EC 2.7.4.6
   ATP + UDP <-> ADP + UTP  (cytosol)
   Genes: anm:GFC28_144

58. CTP synthase, EC 6.3.4.2
   H2O + ATP + L-Glutamine + UTP -> ADP + Phosphate + L-Glutamate + CTP + 2 H+  (cytosol)
   Genes: oih:OB3007

59. ATP:CDP phosphotransferase, EC 2.7.4.6
   ATP + CDP <-> ADP + CTP  (cytosol)
   Genes: anm:GFC28_144

60. Utp:Ammonia Ligase (Adp-Forming), EC 6.3.4.2
   ATP + NH3 + UTP -> ADP + Phosphate + CTP + 2 H+  (cytosol)
   Genes: oih:OB3007

61. 3-Hydroxypropionate:Nadp+ Oxidoreductase, EC 1.1.1.-, 1.1.1.298
   Hydracrylic acid + NADP <-> 3-Oxopropanoate + NADPH + H+  (cytosol)
   Genes: nba:CUN60_02620

62. Cytosine aminohydrolase, EC 3.5.4.1
   H2O + H+ + Cytosine -> NH3 + Uracil  (cytosol)
   Genes: sfa:Sfla_2548

63. Cytidylate Kinase, EC 2.7.4.14, 2.7.4.25
   ATP + CMP + H+ <-> ADP + CDP  (cytosol)
   Genes: vil:CFK37_14760

64. ODCase, EC 4.1.1.23
   H+ + Orotidylic acid -> CO2 + UMP  (cytosol)
   Genes: ocn:CUC15_08855

65. Atp:2'-Deoxy-5-Hydroxymethylcytidine-5'-Diphosphate Phosphotransferase, EC 2.7.4.6
   2'-Deoxy-5-hydroxymethylcytidine-5'-diphosphate + ATP <-> 2'-Deoxy-5-hydroxymethylcytidine-5'-triphosphate + ADP  (cytosol)
   Genes: anm:GFC28_144

66. 5'-Nucleotidase (Dcmp), EC 3.1.3.-, 3.1.3.5
   dCMP + H2O -> Deoxycytidine + Phosphate  (cytosol)
   Genes: vne:CFK40_07455 or bih:BIP78_1623 or elm:ELI_2095 or vne:CFK40_00060 or ppol:X809_07520 or fae:FAES_2038

67. ATP:deoxycitidine 5'-phosphotransferase, EC 2.7.1.145, 2.7.1.74
   ATP + Deoxycytidine <-> ADP + H+ + dCMP  (cytosol)
   Genes: vhl:BME96_00120

Genes: vne:CFK40_07455, bih:BIP78_1623, elm:ELI_2095, vne:CFK40_00060, ppol:X809_07520, fae:FAES_2038, vil:CFK37_07780, ble:BleG1_3736, vir:X953_13370, vhl:BME96_09450, ocn:CUC15_10900, tsm:ASU32_13775, bts:Btus_0360, hcv:FTV88_2844, kyr:CVV65_01460, lao:AOX59_18420, rfe:RF_0700, mkn:MKAN_27165, elz:FCS00_15495, coh:EAV92_17575, marm:YQ22_06110, kfv:AS188_07430, lao:AOX59_04760, meku:HUW50_00495, mkr:MKOR_38700, ocn:CUC15_18150, ocn:CUC15_11145, vig:BKP57_08985, vil:CFK37_15080, ocn:CUC15_08860, vil:CFK37_16055, haxi:HAALTHF_04080n, vne:CFK40_12825, tap:GZ22_15260, ocn:CUC15_08820, vne:CFK40_19960, dfs:HGD76_05400, vir:X953_09430, paeh:H70357_16625, lpak:GDS87_10100, vne:CFK40_11230, sagp:V193_04415, vir:X953_11785, vil:CFK37_14760, lao:AOX59_13325, sro:Sros_9221, erz:ER308_07000, kqi:F1D05_23590, gct:GC56T3_0826, pgi:PG_1703, vhl:BME96_07900, ntr:B0W44_04475, vir:X953_09540, marg:MARG145_0692, nba:CUN60_02620, vhl:BME96_00120, sfa:Sfla_2548, oih:OB1488, smag:AN936_04810, vir:X953_12260, ocn:CUC15_08855, anm:GFC28_144, pbut:DTO10_16660, oih:OB3007, vir:X953_12280